AGORA 1.03 Lactobacillus paracasei subsp. paracasei ATCC 25302: Purine synthesis
Organism: Lactobacillus paracasei subsp. paracasei ATCC 25302
11 reactions and 13 genes.

- N6-(1,2-Dicarboxyethyl)-AMP ⇌ AMP + Fumarate in the cytosol. adenylsuccinate lyase (EC 4.3.2.2), encoded by 525337.3.peg.338.
- (S)-2-[5-Amino-1-(5-phospho-D-ribosyl)imidazole-4-carboxamido]succinate ⇌ 5-Amino-1-(5-Phospho-D-ribosyl)imidazole-4-carboxamide + Fumarate in the cytosol. adenylosuccinate lyase (EC 4.3.2.2), encoded by 525337.3.peg.338.
- 10-Formyltetrahydrofolate + 5-Amino-1-(5-Phospho-D-ribosyl)imidazole-4-carboxamide ⇌ 5-Formamido-1-(5-phospho-D-ribosyl)imidazole-4-carboxamide + 5,6,7,8-Tetrahydrofolate in the cytosol. Phosphoribosylaminoimidazolecarboxamide Formyltransferase (EC 2.1.2.3), encoded by 525337.3.peg.746.
- Water + IMP ⇌ 5-Formamido-1-(5-phospho-D-ribosyl)imidazole-4-carboxamide in the cytosol. IMP Cyclohydrolase (EC 2.1.2.3, 3.5.4.10), encoded by 525337.3.peg.746.
- L-glutamine + Water + 5-Phospho-alpha-D-ribose 1-diphosphate → L-glutamate(1-) + Diphosphate + 5-Phospho-beta-D-ribosylamine in the cytosol. Glutamine Phosphoribosyldiphosphate Amidotransferase (EC 2.4.2.14), encoded by 525337.3.peg.743.
- ATP + Glycine + 5-Phospho-beta-D-ribosylamine → ADP + N1-(5-Phospho-D-ribosyl)glycinamide + proton + hydrogenphosphate in the cytosol. phosphoribosylglycinamide synthetase, encoded by 525337.3.peg.747.
- 10-Formyltetrahydrofolate + N1-(5-Phospho-D-ribosyl)glycinamide → N2-Formyl-N1-(5-phospho-D-ribosyl)glycinamide + proton + 5,6,7,8-Tetrahydrofolate in the cytosol. phosphoribosylglycinamide formyltransferase, irreversible, encoded by 525337.3.peg.745.
- ATP + N2-Formyl-N1-(5-phospho-D-ribosyl)glycinamide + L-glutamine + Water → ADP + 2-(Formamido)-N1-(5-phospho-D-ribosyl)acetamidine + L-glutamate(1-) + proton + hydrogenphosphate in the cytosol. Phosphoribosylformylglycinamidine Synthase (EC 6.3.5.3), encoded by 525337.3.peg.740 or (525337.3.peg.741 and 525337.3.peg.742).
- ATP + 2-(Formamido)-N1-(5-phospho-D-ribosyl)acetamidine → ADP + 5-amino-1-(5-phospho-D-ribosyl)imidazole + 2 proton + hydrogenphosphate in the cytosol. phosphoribosylaminoimidazole synthase (EC 6.3.3.1), encoded by 525337.3.peg.744.
- 5-amino-1-(5-phospho-D-ribosyl)imidazole + ATP + Bicarbonate → 5-amino-1-(5-phospho-D-ribosyl)imidazole-4-carboxylate + ADP + proton + hydrogenphosphate in the cytosol. Phosphoribosylaminoimidazole carboxylase, encoded by (525337.3.peg.339 or 525337.3.peg.738) and 525337.3.peg.737.
- 5-amino-1-(5-phospho-D-ribosyl)imidazole-4-carboxylate + L-aspartate(1-) + ATP → (S)-2-[5-Amino-1-(5-phospho-D-ribosyl)imidazole-4-carboxamido]succinate + ADP + proton + hydrogenphosphate in the cytosol. phosphoribosylaminoimidazolesuccinocarboxamide synthase (EC 6.3.2.6), encoded by 525337.3.peg.739.